Pyruvate metabolism in an organism or community that the file does not name
Subsystem of carve_Btheta (inestm28/BioinformaticsDissertation2022), a genome-scale metabolic model of an organism or community that the file does not name. It holds 17 reactions and 21 genes.
The model file names no subsystems; reactions are grouped by the subsystem or pathway that their identifiers have in BiGG, VMH, KEGG or MetaCyc, so a group may be only a fragment of its pathway.

reaction | equation | compartment | EC | gene rule | PMID
Acetate kinase | Acetate + ATP <=> Acetyl phosphate + ADP | cytosol | 2.7.2.1, 2.7.2.15 | WP_008762632.1 | -
Phosphotransacetylase | Acetyl-CoA + Phosphate <=> Acetyl phosphate + CoA | cytosol | 2.3.1.8 | WP_008762631.1 or WP_008763574.1 | -
2-alpha-Hydroxyethylthiamine diphosphate lipoamide | Hydroxy ethyl Thiamin diphosphate + Lipoamide <=> S-Acetyldihydrolipoamide + Thiamine diphosphate | cytosol | - | WP_008766152.1 | -
Acetyl-CoA synthetase | Acetate + ATP + CoA => Acetyl-CoA + AMP + Diphosphate | cytosol | 6.2.1.1 | WP_011108532.1 | -
Succinyl-CoA:acetate CoA transferase | Acetate + Succinyl-CoA <=> Acetyl-CoA + Succinate | cytosol | 2.8.3.18 | WP_008767431.1 | -
Alcohol dehydrogenase (L-lactaldehyde) | L-Lactaldehyde + NAD+ <=> H+ + Methylglyoxal + NADH | cytosol | 1.1.1.21, 1.1.1.6, 1.1.1.78 | - | -
GLYCS_I | Reduced glutathione + Methylglyoxal => (R)-S-Lactoylglutathione | cytosol | - | WP_008763490.1 | -
GLYCS_II | H2O + (R)-S-Lactoylglutathione => Reduced glutathione + H+ + L-Lactate | cytosol | - | WP_011108047.1 | -
MLG | Reduced glutathione + H+ + Methylglyoxal => S-lactoyl-glutathione | cytosol | - | WP_008767940.1 | -
SLGH | H2O + S-lactoyl-glutathione => Reduced glutathione + 2 H+ + D-Lactate | cytosol | - | WP_008763490.1 | -
D-lactate dehydrogenase | D-Lactate + NAD+ <=> H+ + NADH + Pyruvate | cytosol | 1.1.1.28 | WP_011107870.1 | -
Pyruvate formate lyase | CoA + Pyruvate => Acetyl-CoA + Formate | cytosol | 2.3.1.54 | WP_008766750.1 or WP_008767243.1 or WP_008767244.1 or WP_162303181.1 or (WP_008766750.1 and WP_162303181.1) or (WP_008767243.1 and WP_008767244.1) | -
Pyruvate flavodoxin oxidoreductase | CoA + Flavodoxin (oxidized) - obsolete + H+ + Pyruvate => Acetyl-CoA + CO2 + Flavodoxin (reduced) - obsolete | cytosol | 1.2.7.-, 1.2.7.1 | WP_008765037.1 | -
Aldose reductase (acetol) | Acetol cytosol + H+ + NADPH => (S)-Propane-1,2-diol + NADP+ | cytosol | - | WP_008765753.1 | -
Sodium transport out via ABC system | ATP [cytosol] + H2O [cytosol] + Sodium [cytosol] => ADP [cytosol] + H+ [cytosol] + Sodium [extracellular space] + Phosphate [cytosol] | several | 3.6.3.15, 3.6.3.7 | WP_011107522.1 or (WP_005675599.1 and WP_008762991.1 and WP_010538526.1) | -
Oxaloacetate decarboxylase | H+ + Oxaloacetate => CO2 + Pyruvate | cytosol | 1.1.1.38, 1.1.1.40, 4.1.1.3 | WP_011107939.1 | -
Oxaloacetate decarboxylase sodium pump | H+ [cytosol] + 2 Sodium [cytosol] + Oxaloacetate [cytosol] => CO2 [cytosol] + 2 Sodium [periplasm] + Pyruvate [cytosol] | several | - | WP_011107939.1 | -

Genes: WP_008762632.1, WP_008766152.1, WP_011108532.1, WP_008765753.1, WP_008763490.1, WP_011108047.1, WP_011107870.1, WP_008767940.1, WP_011107522.1, WP_005675599.1, WP_008762991.1, WP_010538526.1, WP_011107939.1, WP_008766750.1, WP_008767243.1, WP_008767244.1, WP_162303181.1, WP_008765037.1, WP_008762631.1, WP_008763574.1, WP_008767431.1